One subsystem of YL58 (AGStecher/OMM12-Resource), a genome-scale metabolic model of Blautia producta: 7 reactions and 3 genes.

reaction | equation | compartment | EC | gene rule | PMID
3-aminopropanal:NAD+ oxidoreductase | 2 H+ + NADH + beta-Alanine ⇌ H2O + NAD + 3-Aminopropanal | cytosol | 1.2.1.3, 1.1.1.70 | QQQ93628_1 or QQQ94016_1 | -
putrescine:2-oxoglutarate aminotransferase | 2-Oxoglutarate + Putrescine → L-Glutamate + 4-Aminobutanal | cytosol | 2.6.1.82 | QQQ94260_1 | -
5-Aminopentanoate:2-oxoglutarate aminotransferase | 2-Oxoglutarate + 5-Aminopentanoate ⇌ L-Glutamate + 5-Oxopentanoate | cytosol | 2.6.1.48 | QQQ94260_1 | -
glutarate-semialdehyde:NAD+ oxidoreductase | H2O + NAD + 5-Oxopentanoate ⇌ 2 H+ + NADH + Glutarate | cytosol | 1.2.1.20 | QQQ94016_1 | -
4-aminobutanal:NAD+ 1-oxidoreductase | H2O + NAD + 4-Aminobutanal → 2 H+ + NADH + GABA | cytosol | 1.2.1.3, 1.1.1.70 | QQQ93628_1 or QQQ94016_1 | -
rxn05118 | 4-Aminobutanal ⇌ H2O + 1-Pyrroline | cytosol | 2.6.1.82 | QQQ94260_1 | -
1-pyrroline dehydrogenase | 2 H2O + NAD + 1-Pyrroline → 2 H+ + NADH + GABA | cytosol | 1.2.1.19, 1.5.1.35 | QQQ94016_1 | -

Genes: QQQ93628_1, QQQ94016_1, QQQ94260_1

Subsystem: L-lysine degradation I